Anaplerotic Reactions in Pseudoramibacter alactolyticus ATCC 23263
Subsystem of EMBL GEMs Pseudoramibacter alactolyticus ATCC 23263, a genome-scale metabolic model of Pseudoramibacter alactolyticus ATCC 23263. It holds 5 reactions and 6 genes.
The model file names no subsystems; reactions are grouped by the subsystem or pathway that their identifiers have in BiGG, VMH, KEGG or MetaCyc, so a group may be only a fragment of its pathway.

- L-Malate + Nicotinamide adenine dinucleotide -> CO2 + Nicotinamide adenine dinucleotide - reduced + Pyruvate in the cytosol. Malic enzyme (NAD) (EC 1.1.1.39), encoded by HMPREF0721_RS03395.
- L-Malate + Nicotinamide adenine dinucleotide phosphate -> CO2 + Nicotinamide adenine dinucleotide phosphate - reduced + Pyruvate in the cytosol. Malic enzyme (NADP) (EC 1.1.1.40), encoded by HMPREF0721_RS03395.
- H2O + Diphosphate -> H+ + 2 Phosphate in the cytosol. Inorganic diphosphatase (EC 3.6.1.1), encoded by HMPREF0721_RS05300 or mazG or HMPREF0721_RS09400 or surE.
- H2O + Inorganic triphosphate -> H+ + Phosphate + Diphosphate in the cytosol. Inorganic triphosphatase (EC 3.6.1.25), encoded by HMPREF0721_RS05300 or surE.
- ATP + Oxaloacetate -> ADP + CO2 + Phosphoenolpyruvate in the cytosol. Phosphoenolpyruvate carboxykinase (EC 4.1.1.49), encoded by pckA.

Genes: HMPREF0721_RS03395, HMPREF0721_RS05300, mazG, HMPREF0721_RS09400, surE, pckA